ecModel (SysBioChalmers/EnzymeConstrained_humanModels): Fatty acid biosynthesis
Organism: Homo sapiens
111 reactions and 14 genes.

1. Fatty Acyl Coenzyme A Desaturase (N-C22:4CoA -> N-C22:5CoA) (DESAT22_1p), EC 1.14.19.1
   H+ + NADH + O2 + (7Z,10Z,13Z,16Z)-docosatetraenoyl-CoA → (4Z,7Z,10Z,13Z,16Z)-docosapentaenoyl-CoA + 2 H2O + NAD+  (peroxisome)

2. (arm) (arm_HMR_0709)
   H2O + palmitoyl-CoA → pmet_HMR_0709  (peroxisome)
   Genes: ACOT7 or ACOT2 or PPT1 or ACOT1

3. (No1) (HMR_0709No1)
   pmet_HMR_0709 [peroxisome] + 0.0075075 prot_O00154 [extracellular] → CoA [peroxisome] + H+ [peroxisome] + palmitate [peroxisome]
   Genes: ACOT7

4. (No2) (HMR_0709No2)
   0.0075075 prot_P49753 [extracellular] + pmet_HMR_0709 [peroxisome] → CoA [peroxisome] + H+ [peroxisome] + palmitate [peroxisome]
   Genes: ACOT2

5. (No3) (HMR_0709No3)
   pmet_HMR_0709 [peroxisome] + 2.442e-05 prot_P50897 [extracellular] → CoA [peroxisome] + H+ [peroxisome] + palmitate [peroxisome]
   Genes: PPT1

6. (No4) (HMR_0709No4)
   pmet_HMR_0709 [peroxisome] + 0.0075075 prot_Q86TX2 [extracellular] → CoA [peroxisome] + H+ [peroxisome] + palmitate [peroxisome]
   Genes: ACOT1

7. (arm) (arm_HMR_2172)
   dodecanoyl-[ACP] + H2O → pmet_HMR_2172  (cytosol)
   Genes: OLAH or FASN

8. (No1) (HMR_2172No1)
   pmet_HMR_2172 [cytosol] + 7.8027e-06 prot_Q9NV23 [extracellular] → [ACP] [cytosol] + H+ [cytosol] + lauric acid [cytosol]
   Genes: OLAH

9. (No1) (HMR_2150No1)
   [ACP] [cytosol] + acetyl-CoA [cytosol] + 0.00010288 prot_P49327 [extracellular] → acetyl-[ACP] [cytosol] + CoA [cytosol]
   Genes: FASN

10. Acyl-[Acyl-Carrier-Protein]:Malonyl-[Acyl-Carrier-Protein] C-Acyltransferase (Decarboxylating) Fatty Acid Biosynthesis (No1) (r0678No1)
   acetyl-[ACP] [cytosol] + H+ [cytosol] + malonyl-[ACP] [cytosol] + 6.6138e-11 prot_P49327 [extracellular] → [ACP] [cytosol] + acetoacetyl-[ACP] [cytosol] + CO2 [cytosol]
   Genes: FASN

11. (arm) (arm_HMR_2151)
   [ACP] + malonyl-CoA → pmet_HMR_2151  (cytosol)
   Genes: MCAT or FASN

12. (No1) (HMR_2151No1)
   pmet_HMR_2151 [cytosol] + 2.7778e-06 prot_Q8IVS2 [extracellular] → CoA [cytosol] + malonyl-[ACP] [cytosol]
   Genes: MCAT

13. Dodecanoyl-[Acyl-Carrier-Protein]:Malonyl-[Acyl-Carrier-Protein] C-Acyltransferase (Decarboxylating) Fatty Acid Biosynthesis (No1) (r0713No1)
   dodecanoyl-[ACP] [cytosol] + H+ [cytosol] + malonyl-[ACP] [cytosol] + 6.6138e-11 prot_P49327 [extracellular] → [ACP] [cytosol] + 3-oxotetradecanoyl-[ACP] [cytosol] + CO2 [cytosol]
   Genes: FASN

14. Butyryl-[Acyl-Carrier Protein]:Malonyl-[Acyl-Carrier-Protein] C-Acyltransferase (Decarboxylating) Fatty Acid Biosynthesis (No1) (r0760No1)
   butyryl-[ACP] [cytosol] + H+ [cytosol] + malonyl-[ACP] [cytosol] + 6.6138e-11 prot_P49327 [extracellular] → [ACP] [cytosol] + 3-oxohexanoyl-[ACP] [cytosol] + CO2 [cytosol]
   Genes: FASN

15. Hexanoyl-[Acyl-Carrier Protein]:Malonyl-[Acyl-Carrier-Protein] C-Acyltransferase (Decarboxylating) Fatty Acid Biosynthesis (No1) (r0764No1)
   H+ [cytosol] + hexanoyl-[ACP] [cytosol] + malonyl-[ACP] [cytosol] + 6.6138e-11 prot_P49327 [extracellular] → [ACP] [cytosol] + 3-oxooctanoyl-[ACP] [cytosol] + CO2 [cytosol]
   Genes: FASN

16. Octanoyl-[Acyl-Carrier Protein]:Malonyl-[Acyl-Carrier-Protein] C-Acyltransferase (Decarboxylating) Fatty Acid Biosynthesis (No1) (r0766No1)
   H+ [cytosol] + malonyl-[ACP] [cytosol] + octanoyl-[ACP] [cytosol] + 6.6138e-11 prot_P49327 [extracellular] → [ACP] [cytosol] + 3-oxodecanoyl-[ACP] [cytosol] + CO2 [cytosol]
   Genes: FASN

17. Decanoyl-[Acyl-Carrier Protein]:Malonyl-[Acyl-Carrier-Protein] C-Acyltransferase (Decarboxylating) Fatty Acid Biosynthesis (No1) (r0768No1)
   decanoyl-[ACP] [cytosol] + H+ [cytosol] + malonyl-[ACP] [cytosol] + 6.6138e-11 prot_P49327 [extracellular] → [ACP] [cytosol] + 3-oxododecanoyl-[ACP] [cytosol] + CO2 [cytosol]
   Genes: FASN

18. Tetradecanoyl-[Acyl-Carrier Protein]:Malonyl-[Acyl-Carrier-Protein] C-Acyltransferase (Decarboxylating) Fatty Acid Biosynthesis (No1) (r0772No1)
   H+ [cytosol] + malonyl-[ACP] [cytosol] + tetradecanoyl-[ACP] [cytosol] + 6.6138e-11 prot_P49327 [extracellular] → [ACP] [cytosol] + 3-oxohexadecanoyl-[ACP] [cytosol] + CO2 [cytosol]
   Genes: FASN

19. 3-Oxoacyl-Acp Synthase, Mitochondrial Polyunsaturated Fatty Acid Biosynthesis (No1) (r1313No1)
   H+ [cytosol] + hexadecanoyl-[ACP] [cytosol] + malonyl-[ACP] [cytosol] + 5.0413e-07 prot_Q9NWU1 [extracellular] → [ACP] [cytosol] + CO2 [cytosol] + 3-Oxostearoyl-ACP [cytosol]
   Genes: OXSM

20. Fatty Acid Synthase Polyunsaturated Fatty Acid Biosynthesis (No1) (r1314No1)
   H+ [cytosol] + NADPH [cytosol] + 3-Oxostearoyl-ACP [cytosol] + 8.0585e-07 prot_P49327 [extracellular] → NADP+ [cytosol] + 3-Hydroxystearoyl-ACP [cytosol]
   Genes: FASN

21. Fatty Acid Synthase Polyunsaturated Fatty Acid Biosynthesis (No1) (r1315No1)
   3-Hydroxystearoyl-ACP [cytosol] + 6.6138e-11 prot_P49327 [extracellular] → H2O [cytosol] + (2E)-Octadecenoyl-ACP [cytosol]
   Genes: FASN

22. Fatty Acid Synthase Polyunsaturated Fatty Acid Biosynthesis (No1) (r1316No1)
   H+ [cytosol] + NADPH [cytosol] + (2E)-Octadecenoyl-ACP [cytosol] + 8.0585e-07 prot_P49327 [extracellular] → NADP+ [cytosol] + Stearoyl-ACP [cytosol]
   Genes: FASN

23. Oleoyl-Acp Hydrolase (No1) (r1317No1)
   H2O [cytosol] + Stearoyl-ACP [cytosol] + 7.8027e-06 prot_Q9NV23 [extracellular] → [ACP] [cytosol] + stearidonic acid [cytosol]
   Genes: OLAH

24. (No2) (HMR_2151No2)
   0.00010288 prot_P49327 [extracellular] + pmet_HMR_2151 [cytosol] → CoA [cytosol] + malonyl-[ACP] [cytosol]
   Genes: FASN

25. (No2) (HMR_2172No2)
   6.6138e-11 prot_P49327 [extracellular] + pmet_HMR_2172 [cytosol] → [ACP] [cytosol] + H+ [cytosol] + lauric acid [cytosol]
   Genes: FASN

26. (arm) (arm_HMR_2177)
   H2O + tetradecanoyl-[ACP] → pmet_HMR_2177  (cytosol)
   Genes: OLAH or FASN

27. (No1) (HMR_2177No1)
   7.8027e-06 prot_Q9NV23 [extracellular] + pmet_HMR_2177 [cytosol] → [ACP] [cytosol] + H+ [cytosol] + myristic acid [cytosol]
   Genes: OLAH

28. (No2) (HMR_2177No2)
   6.6138e-11 prot_P49327 [extracellular] + pmet_HMR_2177 [cytosol] → [ACP] [cytosol] + H+ [cytosol] + myristic acid [cytosol]
   Genes: FASN

29. (arm) (arm_HMR_2182)
   H2O + hexadecanoyl-[ACP] → pmet_HMR_2182  (cytosol)
   Genes: OLAH or FASN

30. (No1) (HMR_2182No1)
   7.8027e-06 prot_Q9NV23 [extracellular] + pmet_HMR_2182 [cytosol] → [ACP] [cytosol] + H+ [cytosol] + palmitate [cytosol]
   Genes: OLAH

31. (No2) (HMR_2182No2)
   6.6138e-11 prot_P49327 [extracellular] + pmet_HMR_2182 [cytosol] → [ACP] [cytosol] + H+ [cytosol] + palmitate [cytosol]
   Genes: FASN

32. (arm) (arm_HMR_2248)
   H2O + tridecanoyl-[ACP] → pmet_HMR_2248  (cytosol)
   Genes: OLAH or FASN

33. (No1) (HMR_2248No1)
   7.8027e-06 prot_Q9NV23 [extracellular] + pmet_HMR_2248 [cytosol] → [ACP] [cytosol] + tridecylic acid [cytosol]
   Genes: OLAH

34. (No2) (HMR_2248No2)
   6.6138e-11 prot_P49327 [extracellular] + pmet_HMR_2248 [cytosol] → [ACP] [cytosol] + tridecylic acid [cytosol]
   Genes: FASN

35. (arm) (arm_HMR_2253)
   H2O + pentadecanoyl-[ACP] → pmet_HMR_2253  (cytosol)
   Genes: OLAH or FASN

36. (No1) (HMR_2253No1)
   7.8027e-06 prot_Q9NV23 [extracellular] + pmet_HMR_2253 [cytosol] → [ACP] [cytosol] + pentadecylic acid [cytosol]
   Genes: OLAH

37. (No2) (HMR_2253No2)
   6.6138e-11 prot_P49327 [extracellular] + pmet_HMR_2253 [cytosol] → [ACP] [cytosol] + pentadecylic acid [cytosol]
   Genes: FASN

38. (arm) (arm_HMR_2258)
   H2O + heptadecanoyl-[ACP] → pmet_HMR_2258  (cytosol)
   Genes: OLAH or FASN

39. (No1) (HMR_2258No1)
   7.8027e-06 prot_Q9NV23 [extracellular] + pmet_HMR_2258 [cytosol] → [ACP] [cytosol] + margaric acid [cytosol]
   Genes: OLAH

40. (No2) (HMR_2258No2)
   6.6138e-11 prot_P49327 [extracellular] + pmet_HMR_2258 [cytosol] → [ACP] [cytosol] + margaric acid [cytosol]
   Genes: FASN

41. Palmitoyl Coenzyme A Desaturase (N-C16:0CoA -> N-C16:1CoA) (No1) (DESAT16_2No1)
   H+ [cytosol] + NADH [cytosol] + O2 [cytosol] + palmitoyl-CoA [cytosol] + 0.00079365 prot_O00767 [extracellular] → 2 H2O [cytosol] + NAD+ [cytosol] + palmitoleoyl-CoA [cytosol]
   Genes: SCD

42. RE3241C (arm) (arm_RE3241C)
   H+ + malonyl-CoA + palmitoleoyl-CoA → pmet_RE3241C  (cytosol)
   Genes: ELOVL5 or ELOVL6

43. RE3241C (No1) (RE3241CNo1)
   0.00010288 prot_Q9NYP7 [extracellular] + pmet_RE3241C [cytosol] → CO2 [cytosol] + CoA [cytosol] + 3-Oxo-Cis-9-Octadecenoyl Coenzyme A [cytosol]
   Genes: ELOVL5

44. RE3241C (No2) (RE3241CNo2)
   0.00010288 prot_Q9H5J4 [extracellular] + pmet_RE3241C [cytosol] → CO2 [cytosol] + CoA [cytosol] + 3-Oxo-Cis-9-Octadecenoyl Coenzyme A [cytosol]
   Genes: ELOVL6

45. Fatty Acyl Coenzyme A Desaturase (N-C18:2CoA -> N-C18:3CoA) (No1) (DESAT18_10No1)
   H+ [cytosol] + linolenoyl-CoA [cytosol] + NADH [cytosol] + O2 [cytosol] + 0.0073409 prot_O95864 [extracellular] → (6Z,9Z,12Z,15Z)-octadecatetraenoyl-CoA [cytosol] + 2 H2O [cytosol] + NAD+ [cytosol]
   Genes: FADS2

46. Fatty-Acyl Coenzyme A Elongation (N-C20:4CoA) (arm) (arm_FAEL184)
   (6Z,9Z,12Z,15Z)-octadecatetraenoyl-CoA + 5 H+ + malonyl-CoA + 4 NADPH + O2 → pmet_FAEL184  (cytosol)
   Genes: ELOVL5 or ELOVL6

47. Fatty-Acyl Coenzyme A Elongation (N-C20:4CoA) (No1) (FAEL184No1)
   0.00010288 prot_Q9NYP7 [extracellular] + pmet_FAEL184 [cytosol] → (8Z,11Z,14Z,17Z)-eicosatetraenoyl-CoA [cytosol] + CO2 [cytosol] + CoA [cytosol] + 3 H2O [cytosol] + 4 NADP+ [cytosol]
   Genes: ELOVL5

48. Fatty Acyl Coenzyme A Desaturase (N-C20:4CoA -> N-C20:5CoA) (No1) (DESAT20_2No1)
   (8Z,11Z,14Z,17Z)-eicosatetraenoyl-CoA [cytosol] + H+ [cytosol] + NADH [cytosol] + O2 [cytosol] + 0.00079365 prot_O60427 [extracellular] → (5Z,8Z,11Z,14Z,17Z)-eicosapentaenoyl-CoA [cytosol] + 2 H2O [cytosol] + NAD+ [cytosol]
   Genes: FADS1

49. Fatty-Acyl Coenzyme A Elongation (N-C20:5CoA) (arm) (arm_FAEL205)
   (5Z,8Z,11Z,14Z,17Z)-eicosapentaenoyl-CoA + 5 H+ + malonyl-CoA + 4 NADPH + O2 → pmet_FAEL205  (cytosol)
   Genes: ELOVL5 or ELOVL6

50. Fatty-Acyl Coenzyme A Elongation (N-C20:5CoA) (No1) (FAEL205No1)
   0.00010288 prot_Q9NYP7 [extracellular] + pmet_FAEL205 [cytosol] → (7Z,10Z,13Z,16Z,19Z)-docosapentaenoyl-CoA [cytosol] + CO2 [cytosol] + CoA [cytosol] + 3 H2O [cytosol] + 4 NADP+ [cytosol]
   Genes: ELOVL5

51. Fatty-Acyl Coenzyme A Elongation (N-C20:5CoA) (No2) (FAEL205No2)
   0.00010288 prot_Q9H5J4 [extracellular] + pmet_FAEL205 [cytosol] → (7Z,10Z,13Z,16Z,19Z)-docosapentaenoyl-CoA [cytosol] + CO2 [cytosol] + CoA [cytosol] + 3 H2O [cytosol] + 4 NADP+ [cytosol]
   Genes: ELOVL6

52. Fatty-Acyl Coenzyme A Elongation (N-C20:4CoA) (No2) (FAEL184No2)
   0.00010288 prot_Q9H5J4 [extracellular] + pmet_FAEL184 [cytosol] → (8Z,11Z,14Z,17Z)-eicosatetraenoyl-CoA [cytosol] + CO2 [cytosol] + CoA [cytosol] + 3 H2O [cytosol] + 4 NADP+ [cytosol]
   Genes: ELOVL6

53. Stearoyl Coenzyme A Desaturase (N-C18:0CoA -> N-C18:1CoA) (No1) (DESAT18_3No1)
   H+ [cytosol] + NADH [cytosol] + O2 [cytosol] + stearoyl-CoA [cytosol] + 0.00079365 prot_O00767 [extracellular] → 2 H2O [cytosol] + NAD+ [cytosol] + oleoyl-CoA [cytosol]
   Genes: SCD

54. Fatty Acyl Coenzyme A Desaturase (N-C18:1CoA -> N-C18:2CoA) (No1) (DESAT18_6No1)
   H+ [cytosol] + NADH [cytosol] + O2 [cytosol] + oleoyl-CoA [cytosol] + 0.0073409 prot_O95864 [extracellular] → (6Z,9Z)-octadecadienoyl-CoA [cytosol] + 2 H2O [cytosol] + NAD+ [cytosol]
   Genes: FADS2

55. Stearoyl Coenzyme A Desaturase (N-C18:0CoA -> N-C18:1CoA) (No1) (DESAT18_4No1)
   H+ [cytosol] + NADH [cytosol] + O2 [cytosol] + stearoyl-CoA [cytosol] + 0.00079365 prot_O00767 [extracellular] → 2 H2O [cytosol] + NAD+ [cytosol] + 11-Octadecenoyl Coenzyme A [cytosol]
   Genes: SCD

56. Fatty Acyl Coenzyme A Desaturase (N-C18:1CoA -> N-C18:2CoA) (No1) (DESAT18_7No1)
   H+ [cytosol] + NADH [cytosol] + O2 [cytosol] + 11-Octadecenoyl Coenzyme A [cytosol] + 0.0073409 prot_O95864 [extracellular] → (6Z,9Z)-octadecadienoyl-CoA [cytosol] + 2 H2O [cytosol] + NAD+ [cytosol]
   Genes: FADS2

57. Stearoyl Coenzyme A Desaturase (N-C18:0CoA -> N-C18:1CoA) (No1) (DESAT18_5No1)
   H+ [cytosol] + NADH [cytosol] + O2 [cytosol] + stearoyl-CoA [cytosol] + 0.00079365 prot_O00767 [extracellular] → (2E)-octadecenoyl-CoA [cytosol] + 2 H2O [cytosol] + NAD+ [cytosol]
   Genes: SCD

58. Fatty Acyl Coenzyme A Desaturase (N-C18:1CoA -> N-C18:2CoA) (No1) (DESAT18_8No1)
   (2E)-octadecenoyl-CoA [cytosol] + H+ [cytosol] + NADH [cytosol] + O2 [cytosol] + 0.0073409 prot_O95864 [extracellular] → (6Z,9Z)-octadecadienoyl-CoA [cytosol] + 2 H2O [cytosol] + NAD+ [cytosol]
   Genes: FADS2

59. Fatty Acyl Coenzyme A Desaturase (N-C18:2CoA -> N-C18:3CoA) (arm) (arm_DESAT18_9)
   H+ + linoleoyl-CoA + NADH + O2 → pmet_DESAT18_9  (cytosol)
   Genes: FADS2 or FADS1

60. Fatty Acyl Coenzyme A Desaturase (N-C18:2CoA -> N-C18:3CoA) (No1) (DESAT18_9No1)
   0.0073409 prot_O95864 [extracellular] + pmet_DESAT18_9 [cytosol] → gamma-linolenoyl-CoA [cytosol] + 2 H2O [cytosol] + NAD+ [cytosol]
   Genes: FADS2

61. Fatty-Acyl Coenzyme A Elongation (N-C18:3CoA) (arm) (arm_FAEL183)
   gamma-linolenoyl-CoA + 5 H+ + malonyl-CoA + 4 NADPH + O2 → pmet_FAEL183  (cytosol)
   Genes: ELOVL5 or ELOVL6

62. Fatty-Acyl Coenzyme A Elongation (N-C18:3CoA) (No1) (FAEL183No1)
   0.00010288 prot_Q9NYP7 [extracellular] + pmet_FAEL183 [cytosol] → CO2 [cytosol] + CoA [cytosol] + dihomo-gamma-linolenoyl-CoA [cytosol] + 3 H2O [cytosol] + 4 NADP+ [cytosol]
   Genes: ELOVL5

63. Fatty Acyl Coenzyme A Desaturase (N-C20:3CoA -> N-C20:4CoA) (No1) (DESAT20_1No1)
   dihomo-gamma-linolenoyl-CoA [cytosol] + H+ [cytosol] + NADH [cytosol] + O2 [cytosol] + 0.00079365 prot_O60427 [extracellular] → arachidonyl-CoA [cytosol] + 2 H2O [cytosol] + NAD+ [cytosol]
   Genes: FADS1

64. Fatty-Acyl Coenzyme A Elongation (N-C20:4CoA) (arm) (arm_FAEL204)
   arachidonyl-CoA + 5 H+ + malonyl-CoA + 4 NADPH + O2 → pmet_FAEL204  (cytosol)
   Genes: ELOVL5 or ELOVL6

65. Fatty-Acyl Coenzyme A Elongation (N-C20:4CoA) (No1) (FAEL204No1)
   0.00010288 prot_Q9NYP7 [extracellular] + pmet_FAEL204 [cytosol] → (7Z,10Z,13Z,16Z)-docosatetraenoyl-CoA [cytosol] + CO2 [cytosol] + CoA [cytosol] + 3 H2O [cytosol] + 4 NADP+ [cytosol]
   Genes: ELOVL5

66. Fatty-Acyl Coenzyme A Elongation (N-C20:4CoA) (No2) (FAEL204No2)
   0.00010288 prot_Q9H5J4 [extracellular] + pmet_FAEL204 [cytosol] → (7Z,10Z,13Z,16Z)-docosatetraenoyl-CoA [cytosol] + CO2 [cytosol] + CoA [cytosol] + 3 H2O [cytosol] + 4 NADP+ [cytosol]
   Genes: ELOVL6

67. Fatty-Acyl Coenzyme A Elongation (N-C18:3CoA) (No2) (FAEL183No2)
   0.00010288 prot_Q9H5J4 [extracellular] + pmet_FAEL183 [cytosol] → CO2 [cytosol] + CoA [cytosol] + dihomo-gamma-linolenoyl-CoA [cytosol] + 3 H2O [cytosol] + 4 NADP+ [cytosol]
   Genes: ELOVL6

68. Fatty Acyl Coenzyme A Desaturase (N-C18:2CoA -> N-C18:3CoA) (No2) (DESAT18_9No2)
   0.00079365 prot_O60427 [extracellular] + pmet_DESAT18_9 [cytosol] → gamma-linolenoyl-CoA [cytosol] + 2 H2O [cytosol] + NAD+ [cytosol]
   Genes: FADS1

69. Fatty Acyl Coenzyme A Synthase (N-C8:0CoA), Lumped Reaction (No1) (FAS80COA_LNo1)
   acetyl-CoA [cytosol] + 9 H+ [cytosol] + 3 malonyl-CoA [cytosol] + 6 NADPH [cytosol] + 0.00010288 prot_P49327 [extracellular] → 3 CO2 [cytosol] + 3 CoA [cytosol] + 3 H2O [cytosol] + 6 NADP+ [cytosol] + octanoyl-CoA [cytosol]
   Genes: FASN

70. (3R)-3-Hydroxytetradecanoyl-[Acyl-Carrier-Protein]:NADP+ Oxidoreductase Fatty Acid Biosynthesis (No1) (r0701No1)
   HMA [cytosol] + NADP+ [cytosol] + 6.6138e-11 prot_P49327 [extracellular] → 3-oxotetradecanoyl-[ACP] [cytosol] + NADPH [cytosol]
   Genes: FASN

71. RE3241R (arm) (arm_RE3241R)
   H+ + malonyl-CoA + palmitoleoyl-CoA → pmet_RE3241R  (endoplasmic reticulum)
   Genes: ELOVL5 or ELOVL1 or ELOVL6

72. RE3241R (No1) (RE3241RNo1)
   0.00010288 prot_Q9NYP7 [extracellular] + pmet_RE3241R [endoplasmic reticulum] → CO2 [endoplasmic reticulum] + CoA [endoplasmic reticulum] + 3-Oxo-Cis-9-Octadecenoyl Coenzyme A [endoplasmic reticulum]
   Genes: ELOVL5

73. RE3242R (No1) (RE3242RNo1)
   H+ [endoplasmic reticulum] + NADPH [endoplasmic reticulum] + 3-Oxo-Cis-9-Octadecenoyl Coenzyme A [endoplasmic reticulum] + 3.8052e-06 prot_Q9BW60 [extracellular] → NADP+ [endoplasmic reticulum] + 3(S)-Hydroxy-Cis-9-Octadecenoyl Coenzyme A [endoplasmic reticulum]
   Genes: ELOVL1

74. RE3243R (No1) (RE3243RNo1)
   3(S)-Hydroxy-Cis-9-Octadecenoyl Coenzyme A [endoplasmic reticulum] + 1.4172e-07 prot_Q9BW60 [extracellular] → H2O [endoplasmic reticulum] + Trans,Cis-2,9-Octadecadienoyl Coenzyme A [endoplasmic reticulum]
   Genes: ELOVL1

75. RE3244R (No1) (RE3244RNo1)
   H+ [endoplasmic reticulum] + NADPH [endoplasmic reticulum] + Trans,Cis-2,9-Octadecadienoyl Coenzyme A [endoplasmic reticulum] + 3.8052e-06 prot_Q9BW60 [extracellular] → NADP+ [endoplasmic reticulum] + oleoyl-CoA [endoplasmic reticulum]
   Genes: ELOVL1

76. RE3224R (arm) (arm_RE3224R)
   H+ + malonyl-CoA + oleoyl-CoA → pmet_RE3224R  (endoplasmic reticulum)
   Genes: ELOVL5 or ELOVL1 or ELOVL6

77. RE3224R (No1) (RE3224RNo1)
   0.00010288 prot_Q9NYP7 [extracellular] + pmet_RE3224R [endoplasmic reticulum] → CO2 [endoplasmic reticulum] + CoA [endoplasmic reticulum] + 3-oxo-11-cis-eicosenoyl-CoA [endoplasmic reticulum]
   Genes: ELOVL5

78. RE3227R (No1) (RE3227RNo1)
   H+ [endoplasmic reticulum] + NADPH [endoplasmic reticulum] + 3-oxo-11-cis-eicosenoyl-CoA [endoplasmic reticulum] + 3.8052e-06 prot_Q9BW60 [extracellular] → NADP+ [endoplasmic reticulum] + 3(S)-hydroxy-11-cis-eicosenoyl-CoA [endoplasmic reticulum]
   Genes: ELOVL1

79. RE3228R (No1) (RE3228RNo1)
   3(S)-hydroxy-11-cis-eicosenoyl-CoA [endoplasmic reticulum] + 1.4172e-07 prot_Q9BW60 [extracellular] → H2O [endoplasmic reticulum] + trans,cis-2,11-eicosadienoyl-CoA [endoplasmic reticulum]
   Genes: ELOVL1

80. RE3229R (No1) (RE3229RNo1)
   H+ [endoplasmic reticulum] + NADPH [endoplasmic reticulum] + trans,cis-2,11-eicosadienoyl-CoA [endoplasmic reticulum] + 3.8052e-06 prot_Q9BW60 [extracellular] → (11Z)-eicosenoyl-CoA [endoplasmic reticulum] + NADP+ [endoplasmic reticulum]
   Genes: ELOVL1

81. RE3225R (arm) (arm_RE3225R)
   (11Z)-eicosenoyl-CoA + H+ + malonyl-CoA → pmet_RE3225R  (endoplasmic reticulum)
   Genes: ELOVL5 or ELOVL1 or ELOVL6

82. RE3225R (No1) (RE3225RNo1)
   0.00010288 prot_Q9NYP7 [extracellular] + pmet_RE3225R [endoplasmic reticulum] → CO2 [endoplasmic reticulum] + CoA [endoplasmic reticulum] + 3-oxo-13cis-docosenoyl-CoA [endoplasmic reticulum]
   Genes: ELOVL5

83. RE3230R (No1) (RE3230RNo1)
   H+ [endoplasmic reticulum] + NADPH [endoplasmic reticulum] + 3-oxo-13cis-docosenoyl-CoA [endoplasmic reticulum] + 3.8052e-06 prot_Q9BW60 [extracellular] → NADP+ [endoplasmic reticulum] + 3(S)-hydroxy-13-cis-docosenoyl-CoA [endoplasmic reticulum]
   Genes: ELOVL1

84. RE3231R (No1) (RE3231RNo1)
   3(S)-hydroxy-13-cis-docosenoyl-CoA [endoplasmic reticulum] + 1.4172e-07 prot_Q9BW60 [extracellular] → H2O [endoplasmic reticulum] + trans,cis-2,13-docosadienoyl-CoA [endoplasmic reticulum]
   Genes: ELOVL1

85. RE3232R (No1) (RE3232RNo1)
   H+ [endoplasmic reticulum] + NADPH [endoplasmic reticulum] + trans,cis-2,13-docosadienoyl-CoA [endoplasmic reticulum] + 3.8052e-06 prot_Q9BW60 [extracellular] → (13Z)-docosenoyl-CoA [endoplasmic reticulum] + NADP+ [endoplasmic reticulum]
   Genes: ELOVL1

86. RE3226R (arm) (arm_RE3226R)
   (13Z)-docosenoyl-CoA + H+ + malonyl-CoA → pmet_RE3226R  (endoplasmic reticulum)
   Genes: ELOVL5 or ELOVL1 or ELOVL6

87. RE3226R (No1) (RE3226RNo1)
   0.00010288 prot_Q9NYP7 [extracellular] + pmet_RE3226R [endoplasmic reticulum] → CO2 [endoplasmic reticulum] + CoA [endoplasmic reticulum] + 3-oxo-cis-15-tetracosaenoyl-CoA [endoplasmic reticulum]
   Genes: ELOVL5

88. RE3234R (No1) (RE3234RNo1)
   H+ [endoplasmic reticulum] + NADPH [endoplasmic reticulum] + 3-oxo-cis-15-tetracosaenoyl-CoA [endoplasmic reticulum] + 3.8052e-06 prot_Q9BW60 [extracellular] → NADP+ [endoplasmic reticulum] + 3(S)-hydroxy-cis-15-tetracosaenoyl-CoA [endoplasmic reticulum]
   Genes: ELOVL1

89. RE3235R (No1) (RE3235RNo1)
   3(S)-hydroxy-cis-15-tetracosaenoyl-CoA [endoplasmic reticulum] + 1.4172e-07 prot_Q9BW60 [extracellular] → H2O [endoplasmic reticulum] + trans,cis-2,15-tetracosadienoyl-CoA [endoplasmic reticulum]
   Genes: ELOVL1

90. RE3236R (No1) (RE3236RNo1)
   H+ [endoplasmic reticulum] + NADPH [endoplasmic reticulum] + trans,cis-2,15-tetracosadienoyl-CoA [endoplasmic reticulum] + 3.8052e-06 prot_Q9BW60 [extracellular] → (15Z)-tetracosenoyl-CoA [endoplasmic reticulum] + NADP+ [endoplasmic reticulum]
   Genes: ELOVL1

91. RE3236R (reversible) (No1) (RE3236R_REVNo1)
   (15Z)-tetracosenoyl-CoA [endoplasmic reticulum] + NADP+ [endoplasmic reticulum] + 1.4172e-07 prot_Q9BW60 [extracellular] → H+ [endoplasmic reticulum] + NADPH [endoplasmic reticulum] + trans,cis-2,15-tetracosadienoyl-CoA [endoplasmic reticulum]
   Genes: ELOVL1

92. RE3235R (reversible) (No1) (RE3235R_REVNo1)
   H2O [endoplasmic reticulum] + trans,cis-2,15-tetracosadienoyl-CoA [endoplasmic reticulum] + 1.4172e-07 prot_Q9BW60 [extracellular] → 3(S)-hydroxy-cis-15-tetracosaenoyl-CoA [endoplasmic reticulum]
   Genes: ELOVL1

93. RE3234R (reversible) (No1) (RE3234R_REVNo1)
   NADP+ [endoplasmic reticulum] + 3(S)-hydroxy-cis-15-tetracosaenoyl-CoA [endoplasmic reticulum] + 1.4172e-07 prot_Q9BW60 [extracellular] → H+ [endoplasmic reticulum] + NADPH [endoplasmic reticulum] + 3-oxo-cis-15-tetracosaenoyl-CoA [endoplasmic reticulum]
   Genes: ELOVL1

94. RE3226R (No2) (RE3226RNo2)
   0.00010288 prot_Q9BW60 [extracellular] + pmet_RE3226R [endoplasmic reticulum] → CO2 [endoplasmic reticulum] + CoA [endoplasmic reticulum] + 3-oxo-cis-15-tetracosaenoyl-CoA [endoplasmic reticulum]
   Genes: ELOVL1

95. RE3226R (No3) (RE3226RNo3)
   0.00010288 prot_Q9H5J4 [extracellular] + pmet_RE3226R [endoplasmic reticulum] → CO2 [endoplasmic reticulum] + CoA [endoplasmic reticulum] + 3-oxo-cis-15-tetracosaenoyl-CoA [endoplasmic reticulum]
   Genes: ELOVL6

96. RE3232R (reversible) (No1) (RE3232R_REVNo1)
   (13Z)-docosenoyl-CoA [endoplasmic reticulum] + NADP+ [endoplasmic reticulum] + 1.4172e-07 prot_Q9BW60 [extracellular] → H+ [endoplasmic reticulum] + NADPH [endoplasmic reticulum] + trans,cis-2,13-docosadienoyl-CoA [endoplasmic reticulum]
   Genes: ELOVL1

97. RE3231R (reversible) (No1) (RE3231R_REVNo1)
   H2O [endoplasmic reticulum] + trans,cis-2,13-docosadienoyl-CoA [endoplasmic reticulum] + 1.4172e-07 prot_Q9BW60 [extracellular] → 3(S)-hydroxy-13-cis-docosenoyl-CoA [endoplasmic reticulum]
   Genes: ELOVL1

98. RE3230R (reversible) (No1) (RE3230R_REVNo1)
   NADP+ [endoplasmic reticulum] + 3(S)-hydroxy-13-cis-docosenoyl-CoA [endoplasmic reticulum] + 1.4172e-07 prot_Q9BW60 [extracellular] → H+ [endoplasmic reticulum] + NADPH [endoplasmic reticulum] + 3-oxo-13cis-docosenoyl-CoA [endoplasmic reticulum]
   Genes: ELOVL1

99. RE3225R (No2) (RE3225RNo2)
   0.00010288 prot_Q9BW60 [extracellular] + pmet_RE3225R [endoplasmic reticulum] → CO2 [endoplasmic reticulum] + CoA [endoplasmic reticulum] + 3-oxo-13cis-docosenoyl-CoA [endoplasmic reticulum]
   Genes: ELOVL1

100. RE3225R (No3) (RE3225RNo3)
   0.00010288 prot_Q9H5J4 [extracellular] + pmet_RE3225R [endoplasmic reticulum] → CO2 [endoplasmic reticulum] + CoA [endoplasmic reticulum] + 3-oxo-13cis-docosenoyl-CoA [endoplasmic reticulum]
   Genes: ELOVL6

101. RE3229R (reversible) (No1) (RE3229R_REVNo1)
   (11Z)-eicosenoyl-CoA [endoplasmic reticulum] + NADP+ [endoplasmic reticulum] + 1.4172e-07 prot_Q9BW60 [extracellular] → H+ [endoplasmic reticulum] + NADPH [endoplasmic reticulum] + trans,cis-2,11-eicosadienoyl-CoA [endoplasmic reticulum]
   Genes: ELOVL1

102. RE3228R (reversible) (No1) (RE3228R_REVNo1)
   H2O [endoplasmic reticulum] + trans,cis-2,11-eicosadienoyl-CoA [endoplasmic reticulum] + 1.4172e-07 prot_Q9BW60 [extracellular] → 3(S)-hydroxy-11-cis-eicosenoyl-CoA [endoplasmic reticulum]
   Genes: ELOVL1

103. RE3227R (reversible) (No1) (RE3227R_REVNo1)
   NADP+ [endoplasmic reticulum] + 3(S)-hydroxy-11-cis-eicosenoyl-CoA [endoplasmic reticulum] + 1.4172e-07 prot_Q9BW60 [extracellular] → H+ [endoplasmic reticulum] + NADPH [endoplasmic reticulum] + 3-oxo-11-cis-eicosenoyl-CoA [endoplasmic reticulum]
   Genes: ELOVL1

104. RE3224R (No2) (RE3224RNo2)
   0.00010288 prot_Q9BW60 [extracellular] + pmet_RE3224R [endoplasmic reticulum] → CO2 [endoplasmic reticulum] + CoA [endoplasmic reticulum] + 3-oxo-11-cis-eicosenoyl-CoA [endoplasmic reticulum]
   Genes: ELOVL1

105. RE3224R (No3) (RE3224RNo3)
   0.00010288 prot_Q9H5J4 [extracellular] + pmet_RE3224R [endoplasmic reticulum] → CO2 [endoplasmic reticulum] + CoA [endoplasmic reticulum] + 3-oxo-11-cis-eicosenoyl-CoA [endoplasmic reticulum]
   Genes: ELOVL6

106. RE3244R (reversible) (No1) (RE3244R_REVNo1)
   NADP+ [endoplasmic reticulum] + oleoyl-CoA [endoplasmic reticulum] + 0.0037037 prot_Q9BW60 [extracellular] → H+ [endoplasmic reticulum] + NADPH [endoplasmic reticulum] + Trans,Cis-2,9-Octadecadienoyl Coenzyme A [endoplasmic reticulum]
   Genes: ELOVL1

107. RE3243R (reversible) (No1) (RE3243R_REVNo1)
   H2O [endoplasmic reticulum] + Trans,Cis-2,9-Octadecadienoyl Coenzyme A [endoplasmic reticulum] + 1.4172e-07 prot_Q9BW60 [extracellular] → 3(S)-Hydroxy-Cis-9-Octadecenoyl Coenzyme A [endoplasmic reticulum]
   Genes: ELOVL1

108. RE3242R (reversible) (No1) (RE3242R_REVNo1)
   NADP+ [endoplasmic reticulum] + 3(S)-Hydroxy-Cis-9-Octadecenoyl Coenzyme A [endoplasmic reticulum] + 1.4172e-07 prot_Q9BW60 [extracellular] → H+ [endoplasmic reticulum] + NADPH [endoplasmic reticulum] + 3-Oxo-Cis-9-Octadecenoyl Coenzyme A [endoplasmic reticulum]
   Genes: ELOVL1

109. RE3241R (No2) (RE3241RNo2)
   0.00010288 prot_Q9BW60 [extracellular] + pmet_RE3241R [endoplasmic reticulum] → CO2 [endoplasmic reticulum] + CoA [endoplasmic reticulum] + 3-Oxo-Cis-9-Octadecenoyl Coenzyme A [endoplasmic reticulum]
   Genes: ELOVL1

110. RE3241R (No3) (RE3241RNo3)
   0.00010288 prot_Q9H5J4 [extracellular] + pmet_RE3241R [endoplasmic reticulum] → CO2 [endoplasmic reticulum] + CoA [endoplasmic reticulum] + 3-Oxo-Cis-9-Octadecenoyl Coenzyme A [endoplasmic reticulum]
   Genes: ELOVL6

111. Desaturation of Myristic Acid to 9-Tetradecenoic Acid (No1) (DESAT14_9No1)
   H+ [cytosol] + myristoyl-CoA [cytosol] + NADH [cytosol] + O2 [cytosol] + 0.0073409 prot_O95864 [extracellular] → 2 H2O [cytosol] + NAD+ [cytosol] + Tetradecenoyl Coenzyme A (N-C14:1) [cytosol]
   Genes: FADS2

Genes: ACOT7, ACOT2, PPT1, ACOT1, FASN, MCAT, OLAH, SCD, FADS2, FADS1, ELOVL5, ELOVL6, OXSM, ELOVL1